Transport, Outer Membrane in Achromobacter xylosoxidans
Subsystem of Achromobacter xylosoxidans PCF1_G1388 (cristalzucsd/Achromobacter_xylosoxidans), a genome-scale metabolic model of Achromobacter xylosoxidans. It holds 30 reactions and 14 genes.
The model file names no subsystems; reactions are grouped by the subsystem or pathway that their identifiers have in BiGG, VMH, KEGG or MetaCyc, so a group may be only a fragment of its pathway.

1. Inosine transport via diffusion (extracellular to periplasm) (INStex)
   Inosine [extracellular] <-> Inosine [periplasm]
   Genes: fig|222.277.peg.5361

2. Coprogen transport via ton system (extracellular) (CPGNtonex)
   H+ [periplasm] + Coprogen [extracellular] -> H+ [cytoplasm] + Coprogen [periplasm]
   Genes: fig|222.277.peg.3196 and fig|222.277.peg.2193

3. Ferric-dicitrate transport via ton system (extracellular) (FE3DCITtonex)
   H+ [periplasm] + Fe(III)dicitrate [extracellular] -> H+ [cytoplasm] + Fe(III)dicitrate [periplasm]
   Genes: fig|222.277.peg.3196

4. Fe-enterobactin transport via ton system (extracellular) (FEENTERtonex)
   Fe-enterobactin [extracellular] + H+ [periplasm] -> H+ [cytoplasm] + Fe-enterobactin [periplasm]
   Genes: fig|222.277.peg.344 and fig|222.277.peg.3196 and fig|222.277.peg.2193

5. Fatty acid (dodecanoate) transport via facilitated irreversible diffusion (extracellular to periplasm) (DDCAtexi)
   Dodecanoate (n-C12:0) [extracellular] -> Dodecanoate (n-C12:0) [periplasm]
   Genes: fig|222.277.peg.5665

6. Tetradecanoate transport via facilitated irreversible diffusion (extracellular to periplasm) (TTDCAtexi)
   Tetradecanoate (n-C14:0) [extracellular] -> Tetradecanoate (n-C14:0) [periplasm]
   Genes: fig|222.277.peg.5665

7. Hexadecanoate transport via facilitated irreversible diffusion (extracellular to periplasm) (HDCAtexi)
   Hexadecanoate (n-C16:0) [extracellular] -> Hexadecanoate (n-C16:0) [periplasm]
   Genes: fig|222.277.peg.5665

8. Octadecanoate transport via facilitated irreversible diffusion (extracellular to periplasm) (OCDCAtexi)
   Octadecanoate (n-C18:0) [extracellular] -> Octadecanoate (n-C18:0) [periplasm]
   Genes: fig|222.277.peg.5665

9. Octadecenoate (n-C18:1) transport via facilitated irreversible diffusion (extracellular to periplasm) (OCDCEAtexi)
   Octadecenoate (n-C18:1) [extracellular] -> Octadecenoate (n-C18:1) [periplasm]
   Genes: fig|222.277.peg.5665

10. Copper transport out via proton antiport (CUt3)
   H+ [extracellular] + Cu+ [cytoplasm] -> H+ [cytoplasm] + Cu+ [extracellular]
   Genes: fig|222.277.peg.4201 and fig|222.277.peg.3703 and fig|222.277.peg.2751

11. Tetradecenoate transport via facilitated irreversible diffusion (extracellular to periplasm) (TTDCEAtexi)
   Tetradecenoate (n-C14:1) [extracellular] -> Tetradecenoate (n-C14:1) [periplasm]
   Genes: fig|222.277.peg.5665

12. Hexadecenoate transport via facilitated irreversible diffusion (extracellular to periplasm) (HDCEAtexi)
   Hexadecenoate (n-C16:1) [extracellular] -> Hexadecenoate (n-C16:1) [periplasm]
   Genes: fig|222.277.peg.5665

13. Ferric 2,3-dihydroxybenzoylserine transport via ton system (extracellular) (FE3DHBZStonex)
   H+ [periplasm] + Ferric 2,3-dihydroxybenzoylserine [extracellular] -> H+ [cytoplasm] + Ferric 2,3-dihydroxybenzoylserine [periplasm]
   Genes: (fig|222.277.peg.2722 and fig|222.277.peg.2193) or (fig|222.277.peg.2193 and fig|222.277.peg.3583)

14. Chloramphenicol transport via TolC system (CMtpp)
   H+ [periplasm] + Chloramphenicol [periplasm] -> H+ [cytoplasm] + Chloramphenicol [extracellular]
   Genes: fig|222.277.peg.1570 and fig|222.277.peg.3507 and fig|222.277.peg.1569

15. Fusidic acid transport via TolC system (FUSAtpp)
   Fusidic acid [periplasm] + H+ [periplasm] -> H+ [cytoplasm] + Fusidic acid [extracellular]
   Genes: fig|222.277.peg.1570 and fig|222.277.peg.3507 and fig|222.277.peg.1569

16. Minocycline transport via TolC system (MINCYCtpp)
   H+ [periplasm] + Minocycline [periplasm] -> H+ [cytoplasm] + Minocycline [extracellular]
   Genes: fig|222.277.peg.1570 and fig|222.277.peg.3507 and fig|222.277.peg.1569

17. Doxorubicin transport via TolC system (DOXRBCNtpp)
   H+ [periplasm] + Doxorubicin [periplasm] -> H+ [cytoplasm] + Doxorubicin [extracellular]
   Genes: fig|222.277.peg.1570 and fig|222.277.peg.3507 and fig|222.277.peg.1569

18. Tetracycline transport via TolC system (TTRCYCtpp)
   H+ [periplasm] + Tetracycline [periplasm] -> H+ [cytoplasm] + Tetracycline [extracellular]
   Genes: fig|222.277.peg.1570 and fig|222.277.peg.3507 and fig|222.277.peg.1569

19. Cob(1)alamin transport via ton system (extermal) (CBL1tonex)
   H+ [periplasm] + Cob(I)alamin [extracellular] -> H+ [cytoplasm] + Cob(I)alamin [periplasm]
   Genes: fig|222.277.peg.3196 and fig|222.277.peg.2193

20. Cobinamide transport via ton system (extermal) (CBItonex)
   H+ [periplasm] + Cobinamide [extracellular] -> H+ [cytoplasm] + Cobinamide [periplasm]
   Genes: fig|222.277.peg.3196 and fig|222.277.peg.2193

21. 1-O-methyl-Beta-D-glucuronate via diffusion (extracellular) (METGLCURtex)
   1-O-methyl-Beta-D-glucuronate [extracellular] <-> 1-O-methyl-Beta-D-glucuronate [periplasm]

22. Adenosylcobalimin transport via ton system (extermal) (ADOCBLtonex)
   Adenosylcobalamin [extracellular] + H+ [periplasm] -> H+ [cytoplasm] + Adenosylcobalamin [periplasm]
   Genes: fig|222.277.peg.3196 and fig|222.277.peg.2193

23. Glucose transport via diffusion (extracellular to periplasm) (GLCtex_copy2)
   D-Glucose [extracellular] <-> D-Glucose [periplasm]

24. Ferroxamine transport via ton system (extracellular) (FEOXAMtonex)
   H+ [periplasm] + Generic ferrioxamine-Fe-III [extracellular] -> H+ [cytoplasm] + Generic ferrioxamine-Fe-III [periplasm]
   Genes: fig|222.277.peg.3445 and fig|222.277.peg.3196

25. Fe(III)hydroxamine transport via ton system (extracellular) (FE3HOXtonex)
   H+ [periplasm] + Fe(III)hydroxamate [extracellular] -> H+ [cytoplasm] + Fe(III)hydroxamate [periplasm]
   Genes: fig|222.277.peg.3445 and fig|222.277.peg.3196 and fig|222.277.peg.2193

26. Ferrichrome transport via ton system (extracellular) (FECRMtonex)
   H+ [periplasm] + Ferrichrome [extracellular] -> H+ [cytoplasm] + Ferrichrome [periplasm]
   Genes: fig|222.277.peg.2193 and fig|222.277.peg.3196 and fig|222.277.peg.3445

27. Rifampin transport via diffusion (extracellular to periplasm) (RFAMPtex)
   Rifampin [extracellular] <-> Rifampin [periplasm]
   Genes: none (spontaneous)

28. Rifampin transport via TolC system (RFAMPtpp)
   H+ [periplasm] + Rifampin [periplasm] -> H+ [cytoplasm] + Rifampin [extracellular]
   Genes: fig|222.277.peg.1570 and fig|222.277.peg.3507 and fig|222.277.peg.1569

29. Novobiocin transport via TolC system (NOVBCNtpp)
   Novobiocin [periplasm] + H+ [periplasm] -> Novobiocin [extracellular] + H+ [cytoplasm]
   Genes: fig|222.277.peg.1570 and fig|222.277.peg.3507 and fig|222.277.peg.1569

30. Novobiocin transport via diffusion (extracellular to periplasm) (NOVBCNtex)
   Novobiocin [extracellular] <-> Novobiocin [periplasm]
   Genes: none (spontaneous)